Pyruvate metabolism in Collinsella aerofaciens
Subsystem of 74426.49 (emmamglass/PATHGENN), a genome-scale metabolic model of Collinsella aerofaciens. It holds 11 reactions and 15 genes.
The model file names no subsystems; reactions are grouped by the subsystem or pathway that their identifiers have in BiGG, VMH, KEGG or MetaCyc, so a group may be only a fragment of its pathway.
The model names genes by KEGG entries, such as bpb:bpr_I2942. These are probably homologs, not this organism's own genes.

reaction | equation | compartment | EC | gene rule | PMID
Glyoxalase Ii | (R)-S-Lactoylglutathione + H2O <-> GSH + H+ + D-Lactate | cytosol | 3.1.2.6 | bpb:bpr_I2942 or caer:CSV91_00715 | -
Lactate Racemase | L-Lactate <-> D-Lactate | cytosol | 5.1.2.1 | caer:CSV91_09285 | -
(R)-Lactate:ferricytochrome-c 2-oxidoreductase | 2 Cytochrome c3+ + D-Lactate <-> Pyruvate + 2 H+ + 2 Cytochrome c2+ | cytosol | 1.1.2.4 | caer:CSV91_00595 | -
Pyruvate:oxygen 2-oxidoreductase (phosphorylating) | O2 + Phosphate + Pyruvate + H+ -> Acetylphosphate + CO2 + H2O2 | cytosol | 1.2.3.3 | vbs:EGM51_17555 or mett:CIT01_07000 | -
Acylphosphatase | H2O + Acetylphosphate -> Phosphate + Acetate + H+ | cytosol | 3.6.1.7 | pecq:AD017_30410 or caer:CSV91_01075 | -
Pyruvate Formate Lyase | CoA + Pyruvate <-> Acetyl-CoA + Formate | cytosol | 2.3.1.54 | caer:CSV91_06015 or caer:CSV91_06010 | -
L-Lactate Dehydrogenase (Ferricytochrome) | 2 Cytochrome c3+ + L-Lactate <-> 2 Cytochrome c2+ + Pyruvate + 2 H+ | cytosol | 1.1.2.3 | spiu:SPICUR_03650 | -
NTP:pyruvate O2-phosphotransferase | NTP + Pyruvate <-> NDP + Phosphoenolpyruvate + H+ | cytosol | 2.7.1.40 | caer:CSV91_09025 | -
Phosphoenolpyruvate Carboxylase | H2O + CO2 + Phosphoenolpyruvate <-> Phosphate + Oxaloacetate + H+ | cytosol | 4.1.1.31 | caer:CSV91_09280 | -
Ppdk | ATP + Phosphate + Pyruvate -> PPi + AMP + Phosphoenolpyruvate + 2 H+ | cytosol | 2.7.9.1 | caer:CSV91_03495 | -
D-Lactaldehyde Dehydrogenase | D-Lactaldehyde + NAD <-> NADH + H+ + 2-Oxopropanal | cytosol | 1.1.1.21, 1.1.1.78, 1.1.1.79 | lmd:METH_14040 | -